Metabolic pathways - Arachis ipaensis (part 8 of 13)
KEGG pathway aip01100
Organism: Arachis ipaensis (Eukaryotes > Plants > Eudicots > Pea family)
The steps and any description are KEGG's general ones. This genome's genes are matched to them by orthology.

## Further reactions
L-Tyrosine <=> Tyramine. L-Tyrosine <=> Tyramine + CO2 (R00736, EC 4.1.1.28). Catalysed by aromatic-L-amino-acid/L-tryptophan decarboxylase: 107628116, 107634365, 107636006, AAS.
(2R)-3-Sulfolactate <=> 3-Sulfopyruvate. (2R)-3-Sulfolactate + NAD+ <=> 3-Sulfopyruvate + NADH + H+ (R07136, EC 1.1.1.37). Catalysed by malate dehydrogenase: 107617411, 107617412, 107624813; malate dehydrogenase: 107626268, MMDH1, MDH, 107642662.
8-Amino-7-(carboxyamino)nonanoate <=> Dethiobiotin. 8-Amino-7-(carboxyamino)nonanoate + ATP <=> Dethiobiotin + ADP + Orthophosphate (R12934, EC 6.3.3.3). Catalysed by bifunctional dethiobiotin synthetase / spermidine---8-amino-7-oxononanoate transaminase: BIO1.
N-Acetyl-alpha-D-galactosamine 1-phosphate <=> UDP-N-acetyl-D-galactosamine. UTP + N-Acetyl-alpha-D-galactosamine 1-phosphate <=> Diphosphate + UDP-N-acetyl-D-galactosamine (R10183, EC 2.7.7.83). Catalysed by UDP-N-acetylglucosamine/UDP-N-acetylgalactosamine diphosphorylase: 107631495.
Testosterone <=> Dihydrotestosterone. Dihydrotestosterone + NADP+ <=> Testosterone + NADPH + H+ (R02497, EC 1.3.1.22). Catalysed by 3-oxo-5-alpha-steroid 4-dehydrogenase 3 / polyprenol reductase: 107613544, 107624918, 107628182.
1D-myo-Inositol 1,3,4,5-tetrakisphosphate <=> 1D-myo-Inositol 1,3,4-trisphosphate. 1D-myo-Inositol 1,3,4,5-tetrakisphosphate + H2O <=> 1D-myo-Inositol 1,3,4-trisphosphate + Orthophosphate (R03430, EC 3.1.3.56). Catalysed by type I inositol polyphosphate 5-phosphatase IP5P1/2: 107642633.
1D-myo-Inositol 1,3,4-trisphosphate <=> D-myo-Inositol 3,4-bisphosphate. 1D-myo-Inositol 1,3,4-trisphosphate + H2O <=> D-myo-Inositol 3,4-bisphosphate + Orthophosphate (R03427, EC 3.1.3.57). Catalysed by 3'(2'), 5'-bisphosphate nucleotidase / inositol polyphosphate 1-phosphatase: SAL1 (107631494).
1D-myo-Inositol 3-phosphate <=> myo-Inositol. 1D-myo-Inositol 3-phosphate + H2O <=> myo-Inositol + Orthophosphate (R01187, EC 3.1.3.25). Catalysed by myo-inositol-1(or 4)-monophosphatase: 107627580, IMPL1 (107630045); inositol-phosphate phosphatase / L-galactose 1-phosphate phosphatase: 107636682, 107638701; inositol-phosphate phosphatase / L-galactose 1-phosphate phosphatase / histidinol-phosphatase: 107609158, 107613726.
L-Arginine <=> Agmatine. L-Arginine <=> Agmatine + CO2 (R00566, EC 4.1.1.19). Catalysed by arginine decarboxylase: 107608339, ADC2 (107628834).
N4-Acetylaminobutanal <=> 4-Acetamidobutanoate. N4-Acetylaminobutanal + NAD+ + H2O <=> 4-Acetamidobutanoate + NADH + H+ (R05050, EC 1.2.1.3). Catalysed by aldehyde dehydrogenase (NAD+): 107606046, 107609401, 107611917, ALDH3F1, 107629027, 107630921, 107631463, 107632337, 107642833, 107644014; aldehyde dehydrogenase family 7 member A1: ALDH7B4.
5-Hydroxy-L-tryptophan <=> Serotonin. 5-Hydroxy-L-tryptophan <=> Serotonin + CO2 (R02701, EC 4.1.1.28). Catalysed by aromatic-L-amino-acid/L-tryptophan decarboxylase: 107628116, 107634365, 107636006, AAS.
3,4-Dihydroxy-L-phenylalanine <=> Dopamine. 3,4-Dihydroxy-L-phenylalanine <=> Dopamine + CO2 (R02080, EC 4.1.1.28). Catalysed by aromatic-L-amino-acid/L-tryptophan decarboxylase: 107628116, 107634365, 107636006, AAS.
Adenylyl sulfate <=> 3'-Phosphoadenylyl sulfate. ATP + Adenylyl sulfate <=> ADP + 3'-Phosphoadenylyl sulfate (R00509, EC 2.7.1.25). Catalysed by adenylylsulfate kinase: APK3 (107604966), 107627794, APK (107643297); 3'-phosphoadenosine 5'-phosphosulfate synthase: 107616694, APS1, 107635497.
2,5-Dioxopentanoate <=> 2-Oxoglutarate. 2,5-Dioxopentanoate + NADP+ + H2O <=> 2-Oxoglutarate + NADPH + H+ (R00264, EC 1.2.1.3). Catalysed by aldehyde dehydrogenase (NAD+): 107606046, 107609401, 107611917, ALDH3F1, 107629027, 107630921, 107631463, 107632337, 107642833, 107644014.
GMP <=> Guanosine. GMP + H2O <=> Guanosine + Orthophosphate (R01227, EC 3.1.3.5). Catalysed by 5'/3'-nucleotidase: 107613573, 107640314.
Canthaxanthin <=> Phoenicoxanthin. Canthaxanthin + 2 Reduced ferredoxin + H+ + Oxygen <=> Phoenicoxanthin + 2 Oxidized ferredoxin + H2O (R07568, EC 1.14.15.24). Catalysed by beta-carotene 3-hydroxylase: 107644881.
Phoenicoxanthin <=> Astaxanthin. Phoenicoxanthin + 2 Reduced ferredoxin + H+ + Oxygen <=> Astaxanthin + 2 Oxidized ferredoxin + H2O (R07572, EC 1.14.15.24). Catalysed by beta-carotene 3-hydroxylase: 107644881.
L-Arogenate <=> L-Tyrosine. L-Arogenate + NADP+ <=> L-Tyrosine + CO2 + NADPH + H+ (R00733, EC 1.3.1.78). Catalysed by arogenate dehydrogenase (NADP+), plant: 107604805, 107609247, 107622828, 107637161.
alpha-D-Glucose 6-phosphate <=> D-Glucose 1-phosphate. D-Glucose 1-phosphate <=> alpha-D-Glucose 6-phosphate (R00959, EC 5.4.2.2). Catalysed by phosphoglucomutase: 107617523, 107643898.
Phosphatidyl-N-methylethanolamine <=> Phosphatidyl-N-dimethylethanolamine. S-Adenosyl-L-methionine + Phosphatidyl-N-methylethanolamine <=> S-Adenosyl-L-homocysteine + Phosphatidyl-N-dimethylethanolamine (R03424, EC 2.1.1.71). Catalysed by phosphatidyl-N-methylethanolamine N-methyltransferase: PLMT (107618472).
Phosphatidyl-N-dimethylethanolamine <=> Phosphatidylcholine. S-Adenosyl-L-methionine + Phosphatidyl-N-dimethylethanolamine <=> S-Adenosyl-L-homocysteine + Phosphatidylcholine (R01320, EC 2.1.1.71). Catalysed by phosphatidyl-N-methylethanolamine N-methyltransferase: PLMT.
L-Glutamate 5-semialdehyde <=> L-Glutamate. L-Glutamate 5-semialdehyde + NADP+ + H2O <=> L-Glutamate + NADPH + H+ (R13148, EC 1.2.1.88). Catalysed by 1-pyrroline-5-carboxylate dehydrogenase: ALDH12A1 (107633483).
N-Acetyl-D-glucosamine <=> N-Acetyl-D-glucosamine 6-phosphate. ATP + N-Acetyl-D-glucosamine <=> ADP + N-Acetyl-D-glucosamine 6-phosphate (R01201, EC 2.7.1.59). Catalysed by N-acetylglucosamine kinase: 107609275.
D-Mannose <=> D-Mannose 6-phosphate. ATP + D-Mannose <=> ADP + D-Mannose 6-phosphate (R01326, EC 2.7.1.1). Catalysed by hexokinase: HKL3, 107619525, HXK1, 107632476, 107643137, 107644441, HXK3.
Lactosylceramide <=> Globotriaosylceramide. UDP-D-galactose + Lactosylceramide <=> UDP + Globotriaosylceramide (R05960, EC 2.4.1.228). Catalysed by lactosylceramide 4-alpha-galactosyltransferase: 107619912, 107622069, 107625731, 107636678, 107637879, 107637880, 107637882, 107639480, 107639481.
UDP-glucuronate <=> UDP-D-galacturonate (R01385, EC 5.1.3.6). Catalysed by UDP-glucuronate 4-epimerase: 107627806, 107629431, 107629739, 107630630, GAE6 (107638438), GAE1 (107641640), 107643020, 107647605.
Hexadecanoic acid <=> Palmitoyl-CoA. ATP + Hexadecanoic acid + CoA <=> AMP + Palmitoyl-CoA + Diphosphate (R01280, EC 6.2.1.3). Catalysed by long-chain-fatty-acid---CoA ligase: 107606058, LACS9 (107607308), LACS8 (107617825), 107618477, 107618827, 107620748, LACS2 (107628942), 107630708, 107638246, LACS4 (107643120), 107643257, 107646055.
Ubiquinone + NADH + H+ => Ubiquinol + NAD+. Ubiquinone + NADH + H+ + 4 H+ <=> Ubiquinol + NAD+ + 4 H+ (R11945, EC 7.1.1.2). Catalysed by NADH-ubiquinone oxidoreductase chain 1: 107647095; NADH dehydrogenase (ubiquinone) Fe-S protein 1: 107631245, 107633738; NADH dehydrogenase (ubiquinone) Fe-S protein 7: 107605545; NADH dehydrogenase (ubiquinone) Fe-S protein 8: 107631808; NADH dehydrogenase (ubiquinone) flavoprotein 1: 107618070, CI51 (107625794); NADH dehydrogenase (ubiquinone) flavoprotein 2: 107606282; NAD(P)H-quinone oxidoreductase subunit K: 110268598.
Ubiquinone + Succinate <=> Ubiquinol + Fumarate (R13223, EC 1.3.5.1). Catalysed by succinate dehydrogenase (ubiquinone) flavoprotein subunit: 107642871; succinate dehydrogenase (ubiquinone) iron-sulfur subunit: 107635261, 107647454.
D-Ribose 5-phosphate <=> 5-Phospho-alpha-D-ribose 1-diphosphate. ATP + D-Ribose 5-phosphate <=> AMP + 5-Phospho-alpha-D-ribose 1-diphosphate (R01049, EC 2.7.6.1). Catalysed by ribose-phosphate pyrophosphokinase: 107618622, 107642636.
(Glc)3 (GlcNAc)2 (Man)9 (PP-Dol)1 + Protein asparagine <=> Dolichyl diphosphate + (Glc)3 (GlcNAc)2 (Man)9 (Asn)1. Protein asparagine + G00008 <=> Dolichyl diphosphate + G00009 (R05976, EC 2.4.99.18). Catalysed by dolichyl-diphosphooligosaccharide---protein glycosyltransferase: STT3A (107638282), STT3B (107644598); dolichyl-diphosphooligosaccharide---protein glycosyltransferase subunit 1 (ribophorin I): 107609598, 107618463; dolichyl-diphosphooligosaccharide---protein glycosyltransferase subunit 2 (ribophorin II): 107625028, 107646194, 107646195; dolichyl-diphosphooligosaccharide---protein glycosyltransferase subunit DAD1/OST2: 107609347; dolichyl-diphosphooligosaccharide---protein glycosyltransferase subunit DDOST/WBP1: DGL1 (107628917).
ADP + Orthophosphate <=> ATP + H2O. ATP + H2O <=> ADP + Orthophosphate (R00086, EC 3.6.1.15, 3.6.1.5). Catalysed by apyrase: 107640592; nucleoside-triphosphatase: 107642506; apyrase: 107604923, 107604924, 107604925, 107623054.
Plastoquinol + Oxidized plastocyanin => Plastoquinone + Reduced plastocyanin. Plastoquinol + 2 Oxidized plastocyanin + 2 H+ <=> Plastoquinone + 2 Reduced plastocyanin + 4 H+ (R03817, EC 7.1.1.6). Catalysed by cytochrome b6-f complex iron-sulfur subunit: 107614043, 107629905.
Reduced plastocyanin + Oxidized ferredoxin => Oxidized plastocyanin + Reduced ferredoxin. Reduced plastocyanin + Oxidized ferredoxin + hn <=> Oxidized plastocyanin + Reduced ferredoxin (R09542, EC 1.97.1.12). Catalysed by photosystem I P700 chlorophyll a apoprotein A1: 110272002.
D-Ribose 5-phosphate + D-Glyceraldehyde 3-phosphate + L-Glutamine <=> Pyridoxal phosphate. D-Ribose 5-phosphate + D-Glyceraldehyde 3-phosphate + L-Glutamine <=> Pyridoxal phosphate + L-Glutamate + 3 H2O + Orthophosphate (R10089, EC 4.3.3.6). Catalysed by pyridoxal 5'-phosphate synthase pdxS subunit: PDX1.2 (107618974), 107623360; pyridoxal 5'-phosphate synthase pdxT subunit: 107625741, 107639538.
L-Lysine <=> N6-(L-1,3-Dicarboxypropyl)-L-lysine. N6-(L-1,3-Dicarboxypropyl)-L-lysine + NADP+ + H2O <=> L-Lysine + 2-Oxoglutarate + NADPH + H+ (R00716, EC 1.5.1.8). Catalysed by alpha-aminoadipic semialdehyde synthase: 107638430.
N6-(L-1,3-Dicarboxypropyl)-L-lysine <=> L-2-Aminoadipate 6-semialdehyde. N6-(L-1,3-Dicarboxypropyl)-L-lysine + NAD+ + H2O <=> L-Glutamate + L-2-Aminoadipate 6-semialdehyde + NADH + H+ (R02313, EC 1.5.1.9). Catalysed by alpha-aminoadipic semialdehyde synthase: 107638430.
L-2-Aminoadipate 6-semialdehyde <=> L-2-Aminoadipate. L-2-Aminoadipate 6-semialdehyde + NAD+ + H2O <=> L-2-Aminoadipate + NADH + H+ (R03102, EC 1.2.1.31). Catalysed by aldehyde dehydrogenase family 7 member A1: ALDH7B4.
L-2-Aminoadipate 6-semialdehyde <=> L-2-Aminoadipate. L-2-Aminoadipate 6-semialdehyde + NADP+ + H2O <=> L-2-Aminoadipate + NADPH + H+ (R03103, EC 1.2.1.31). Catalysed by aldehyde dehydrogenase family 7 member A1: ALDH7B4.
2-Oxoadipate <=> Glutaryl-CoA. 2-Oxoadipate + CoA + NAD+ <=> Glutaryl-CoA + CO2 + NADH + H+ (R01933, EC 1.2.1.-). Catalysed by dihydrolipoyl dehydrogenase: LPD1, MTLPD2; 2-oxoglutarate dehydrogenase E2 component (dihydrolipoamide succinyltransferase): 107608755, 107638634, 107646218.
Malonyl-[acyl-carrier protein] + Hexadecanoyl-[acp] <=> 3-Oxostearoyl-[acp]. Hexadecanoyl-[acp] + Malonyl-[acyl-carrier protein] <=> 3-Oxostearoyl-[acp] + Acyl-carrier protein + CO2 (R07762, EC 2.3.1.179). Catalysed by 3-oxoacyl-[acyl-carrier-protein] synthase II: 107625120, 107630510, KASI, 107638415.
3-Oxostearoyl-[acp] <=> (3R)-3-Hydroxyoctadecanoyl-[acyl-carrier protein]. 3-Oxostearoyl-[acp] + NADPH + H+ <=> (3R)-3-Hydroxyoctadecanoyl-[acyl-carrier protein] + NADP+ (R07763, EC 1.1.1.100). Catalysed by 3-oxoacyl-[acyl-carrier protein] reductase: 107604948, 107604949, 107604951, 107622429, 107632011, 110262499.
(3R)-3-Hydroxyoctadecanoyl-[acyl-carrier protein] <=> (2E)-Octadecenoyl-[acp]. (3R)-3-Hydroxyoctadecanoyl-[acyl-carrier protein] <=> (2E)-Octadecenoyl-[acp] + H2O (R07764, EC 2.3.1.-, 4.2.1.-). Catalysed by 3-hydroxyacyl-[acyl-carrier-protein] dehydratase: 107622377, 107631623.
(2E)-Octadecenoyl-[acp] <=> Octadecanoyl-[acyl-carrier protein]. (2E)-Octadecenoyl-[acp] + NADH + H+ <=> Octadecanoyl-[acyl-carrier protein] + NAD+ (R07765, EC 1.3.1.9). Catalysed by enoyl-[acyl-carrier protein] reductase I: MOD1.
Octadecanoyl-[acyl-carrier protein] <=> Octadecanoic acid. Octadecanoyl-[acyl-carrier protein] + H2O <=> Acyl-carrier protein + Octadecanoic acid (R08163, EC 3.1.2.14). Catalysed by fatty acyl-ACP thioesterase A: 107639383.
Octanoyl-[acp] <=> Octanoic acid. Octanoyl-[acp] + H2O <=> Acyl-carrier protein + Octanoic acid (R08157, EC 3.1.2.21). Catalysed by fatty acyl-ACP thioesterase B: 107611783, 107623121, 107626543, 107626553, 107630423, 107633058, 107634421.
Decanoyl-[acp] <=> Decanoic acid. Decanoyl-[acp] + H2O <=> Acyl-carrier protein + Decanoic acid (R08158, EC 3.1.2.21). Catalysed by fatty acyl-ACP thioesterase B: 107611783, 107623121, 107626543, 107626553, 107630423, 107633058, 107634421.
Tetradecanoyl-[acp] <=> Tetradecanoic acid. Tetradecanoyl-[acp] + H2O <=> Acyl-carrier protein + Tetradecanoic acid (R08159, EC 3.1.2.14). Catalysed by fatty acyl-ACP thioesterase B: 107611783, 107623121, 107626543, 107626553, 107630423, 107633058, 107634421.
Hexadecanoyl-[acp] <=> Hexadecanoic acid. Hexadecanoyl-[acp] + H2O <=> Acyl-carrier protein + Hexadecanoic acid (R01706, EC 3.1.2.14). Catalysed by fatty acyl-ACP thioesterase B: 107611783, 107623121, 107626543, 107626553, 107630423, 107633058, 107634421.
Hexadecanoic acid <=> Palmitoyl-CoA. Palmitoyl-CoA + H2O <=> CoA + Hexadecanoic acid (R01274, EC 3.1.2.2, 3.1.2.22). Catalysed by acyl-coenzyme A thioesterase 1/2/4: 107621346, 107634997; palmitoyl-protein thioesterase: 107637240, 107642583.
Palmitoyl-CoA + Retinol <=> CoA + Retinyl palmitate (R02367, EC 2.3.1.76). Catalysed by diacylglycerol O-acyltransferase 1: 107630508, TAG1.
Retinol <=> Retinal. Retinol + NAD+ <=> Retinal + NADH + H+ (R02124, EC 1.1.1.1). Catalysed by alcohol dehydrogenase: 107639541, 107644643; S-(hydroxymethyl)glutathione dehydrogenase / alcohol dehydrogenase: 107606167, 107606581, 107619054, 107625117, 107628796, 107629619, 107629621, 107629622, 107629623, 107629624, 107636995, 107647857, 110271089.
Links beta-Carotene and Zeaxanthin. beta-Carotene + 4 Reduced ferredoxin + 2 H+ + 2 Oxygen <=> Zeaxanthin + 4 Oxidized ferredoxin + 2 H2O (R09747, EC 1.14.15.24). Catalysed by beta-carotene 3-hydroxylase: 107644881.
Links Retinol and Retinyl ester. Acyl-CoA + Retinol <=> CoA + Retinyl ester (R02366, EC 2.3.1.76). Catalysed by diacylglycerol O-acyltransferase 1: 107630508, TAG1.
11-cis-Retinol <=> 11-cis-Retinyl palmitate. Palmitoyl-CoA + 11-cis-Retinol <=> CoA + 11-cis-Retinyl palmitate (R08381, EC 2.3.1.76). Catalysed by diacylglycerol O-acyltransferase 1: 107630508, TAG1.
Retinol <=> Retinal. Retinol + NADP+ <=> Retinal + NADPH + H+ (R08379, EC 1.1.1.300). Catalysed by dehydrogenase/reductase SDR family member 4: 107616208, 107636575, 107638671; retinol dehydrogenase 12: 107648182.
Hexadecanoic acid <=> 16-Hydroxypalmitate. Hexadecanoic acid + [Reduced NADPH---hemoprotein reductase] + Oxygen <=> 16-Hydroxypalmitate + [Oxidized NADPH---hemoprotein reductase] + H2O (R09451, EC 1.14.14.80, 1.14.-.-). Catalysed by fatty acid omega-hydroxylase: 107621470, CYP86A7 (107630780); long-chain fatty acid omega-monooxygenase: CYP704B1 (107621191).
CoA <=> Acyl-carrier protein. CoA + Apo-[acyl-carrier protein] <=> Adenosine 3',5'-bisphosphate + Acyl-carrier protein (R01625, EC 2.7.8.-). Catalysed by 4'-phosphopantetheinyl transferase: 107626383, 107644964.
Pantetheine 4'-phosphate <=> Dephospho-CoA. Dephospho-CoA + H2O <=> Pantetheine 4'-phosphate + AMP (R03036, EC 3.6.1.9). Catalysed by ectonucleotide pyrophosphatase/phosphodiesterase family member 1/3: 107630644, 107644489.
Hexadecanoyl-[acp] <=> Hexadecenoyl-[acyl-carrier protein]. Hexadecanoyl-[acp] + 2 Reduced ferredoxin + Oxygen + 2 H+ <=> Hexadecenoyl-[acyl-carrier protein] + 2 Oxidized ferredoxin + 2 H2O (R08161, EC 1.14.19.2). Catalysed by acyl-[acyl-carrier protein] desaturase: 107605271, 107607753, 107608310, 107608312, 107622810, 107626546.
Hexadecenoyl-[acyl-carrier protein] <=> (9Z)-Hexadecenoic acid. Hexadecenoyl-[acyl-carrier protein] + H2O <=> Acyl-carrier protein + (9Z)-Hexadecenoic acid (R08162, EC 3.1.2.14). Catalysed by fatty acyl-ACP thioesterase A: 107639383.
Acetyl-CoA <=> Malonyl-CoA. Malonyl-CoA <=> Acetyl-CoA + CO2 (R00233, EC 4.1.1.9). Catalysed by malonyl-CoA decarboxylase: 107623353.
Malonyl-CoA <=> Very-long-chain 3-oxoacyl-CoA. Very-long-chain acyl-CoA + Malonyl-CoA <=> Very-long-chain 3-oxoacyl-CoA + CO2 + CoA (R10825, EC 2.3.1.199). Catalysed by 3-ketoacyl-CoA synthase: 107607452, 107608065, 107610851, 107610857, 107611397, 107612181, 107614520, 107616066, 107616104, 107618180, 107618328, KCS19 (107619158), KCS7 (107621481), 107622224, 107622291, KCS10 (107622766), 107624223, 107624344, 107628878, 107629148, 107631965, 107634805, 107638027, KCS21 (107639043), 107643879, 107646115.
Acetoacetyl-CoA <=> (S)-3-Hydroxybutanoyl-CoA. (S)-3-Hydroxybutanoyl-CoA + NADP+ <=> Acetoacetyl-CoA + NADPH + H+ (R01976, EC 1.1.1.157). Catalysed by 3-hydroxybutyryl-CoA dehydrogenase: 107630230.
beta-Sitosterol <=> Stigmasterol. beta-Sitosterol + NADPH + H+ + Oxygen <=> Stigmasterol + NADP+ + 2 H2O (R07489, EC 1.14.19.41). Catalysed by sterol 22-desaturase: 107623676.
Episterol <=> 5,7,24(28)-Ergostatrienol. Episterol + 2 Ferrocytochrome b5 + Oxygen + 2 H+ <=> 5,7,24(28)-Ergostatrienol + 2 Ferricytochrome b5 + 2 H2O (R07505). Catalysed by Delta7-sterol 5-desaturase: 107623531, 107637475.
24-Methylenecholesterol <=> 24-epi-Campesterol. 24-Methylenecholesterol + NADPH + H+ <=> 24-epi-Campesterol + NADP+ (R11096, EC 1.3.1.-). Catalysed by Delta24-sterol reductase: DWF1.
24-epi-Campesterol <=> Brassicasterol. 24-epi-Campesterol + NADPH + H+ + Oxygen <=> Brassicasterol + NADP+ + 2 H2O (R11097, EC 1.14.19.41). Catalysed by sterol 22-desaturase: 107623676.
Carnosine <=> beta-Alanyl-N(pi)-methyl-L-histidine. S-Adenosyl-L-methionine + Carnosine <=> S-Adenosyl-L-homocysteine + beta-Alanyl-N(pi)-methyl-L-histidine (R02144, EC 2.1.1.22). Catalysed by carnosine N-methyltransferase: 107638305.
Methylmalonate <=> (R)-Methylmalonyl-CoA. Methylmalonate + CoA + ATP <=> (R)-Methylmalonyl-CoA + AMP + Diphosphate (R03383, EC 6.2.1.-). Catalysed by malonyl-CoA/methylmalonyl-CoA synthetase: AAE13 (107618487).
Propanoyl-CoA <=> 2-Methylacetoacetyl-CoA. Propanoyl-CoA + Acetyl-CoA <=> CoA + 2-Methylacetoacetyl-CoA (R00927, EC 2.3.1.16). Catalysed by acetyl-CoA acyltransferase 1: 107625546, 107627493.
Propanoyl-CoA <=> Enzyme N6-(S-propyldihydrolipoyl)lysine. Propanoyl-CoA + Enzyme N6-(dihydrolipoyl)lysine <=> CoA + Enzyme N6-(S-propyldihydrolipoyl)lysine (R10998, EC 2.3.1.168). Catalysed by 2-oxoisovalerate dehydrogenase E2 component (dihydrolipoyl transacylase): BCE2.
L-Glutamate <=> L-Glutamine. L-Glutamine + H2O <=> L-Glutamate + Ammonia (R00256, EC 6.3.5.5). Catalysed by carbamoyl-phosphate synthase large subunit: 107608728, 107612624, 107629239; carbamoyl-phosphate synthase small subunit: 107621640, 107623007.
2-Oxoglutaramate <=> 2-Oxoglutarate. 2-Oxoglutaramate + H2O <=> 2-Oxoglutarate + Ammonia (R00269, EC 3.5.1.3). Catalysed by omega-amidase: 107623040.
2-Oxoglutarate <=> L-Glutamate. 2 L-Glutamate + NAD+ <=> L-Glutamine + 2-Oxoglutarate + NADH + H+ (R00093, EC 1.4.1.14). Catalysed by glutamate synthase (NADH): 107605257.
L-Glutamate <=> (S)-1-Pyrroline-5-carboxylate. (S)-1-Pyrroline-5-carboxylate + NAD+ + 2 H2O <=> L-Glutamate + NADH + H+ (R00707, EC 1.2.1.88). Catalysed by 1-pyrroline-5-carboxylate dehydrogenase: ALDH12A1.
2-Oxoglutarate <=> L-Glutamate. L-Glutamate + NAD+ + H2O <=> 2-Oxoglutarate + Ammonia + NADH + H+ (R00243, EC 1.4.1.3). Catalysed by glutamate dehydrogenase (NAD(P)+): GDH1, 107622556, 107629158.
Glyoxylate <=> Glycolate. Glycolate + NADP+ <=> Glyoxylate + NADPH + H+ (R00465, EC 1.1.1.79). Catalysed by glyoxylate/hydroxypyruvate reductase: 107617382; glyoxylate/succinic semialdehyde reductase: GLYR2, GLYR1.
(4R)-4-Hydroxy-2-oxoglutarate <=> L-erythro-4-Hydroxyglutamate. L-erythro-4-Hydroxyglutamate + 2-Oxoglutarate <=> (4R)-4-Hydroxy-2-oxoglutarate + L-Glutamate (R05052, EC 2.6.1.1). Catalysed by aspartate aminotransferase, chloroplastic: ASP5; aspartate aminotransferase, cytoplasmic: 107622437; aspartate aminotransferase, mitochondrial: ASP1.
L-erythro-4-Hydroxyglutamate <=> L-1-Pyrroline-3-hydroxy-5-carboxylate. L-1-Pyrroline-3-hydroxy-5-carboxylate + NAD+ + 2 H2O <=> L-erythro-4-Hydroxyglutamate + NADH + H+ (R04444, EC 1.2.1.88). Catalysed by 1-pyrroline-5-carboxylate dehydrogenase: ALDH12A1.
L-erythro-4-Hydroxyglutamate <=> L-1-Pyrroline-3-hydroxy-5-carboxylate. L-1-Pyrroline-3-hydroxy-5-carboxylate + NADP+ + 2 H2O <=> L-erythro-4-Hydroxyglutamate + NADPH + H+ (R04445, EC 1.2.1.88). Catalysed by 1-pyrroline-5-carboxylate dehydrogenase: ALDH12A1.
L-erythro-4-Hydroxyglutamate <=> L-4-Hydroxyglutamate semialdehyde. L-erythro-4-Hydroxyglutamate + NADH + H+ <=> L-4-Hydroxyglutamate semialdehyde + NAD+ + H2O (R05051, EC 1.2.1.88). Catalysed by 1-pyrroline-5-carboxylate dehydrogenase: ALDH12A1.
L-Serine + Glyoxylate <=> Glycine + Hydroxypyruvate. L-Serine + Pyruvate <=> Hydroxypyruvate + L-Alanine (R00585, EC 2.6.1.51). Catalysed by alanine-glyoxylate transaminase / serine-glyoxylate transaminase / serine-pyruvate transaminase: AGT.
Pyridoxine <=> Pyridoxine phosphate. ATP + Pyridoxine <=> ADP + Pyridoxine phosphate (R01909, EC 2.7.1.35). Catalysed by pyridoxine kinase: 107604667.
Pyridoxine <=> Pyridoxine phosphate. Pyridoxine + Orthophosphate <=> Pyridoxine phosphate + H2O (R01911, EC 3.1.3.74). Catalysed by pyridoxal phosphate phosphatase PHOSPHO2: 107614406, 107617777, 107617779, 107619345.
Glycine <=> L-Threonine. L-Threonine <=> Glycine + Acetaldehyde (R00751, EC 4.1.2.48). Catalysed by threonine aldolase: 107618416, 107645773.
Hydrogen cyanide + L-Cysteine <=> 3-Cyano-L-alanine. L-Cysteine + Hydrogen cyanide <=> Hydrogen sulfide + 3-Cyano-L-alanine (R03524, EC 4.4.1.9). Catalysed by L-3-cyanoalanine synthase/ cysteine synthase: 107621508, 107635094.
3-Cyano-L-alanine <=> L-Aspartate. 3-Cyano-L-alanine + 2 H2O <=> L-Aspartate + Ammonia (R00486, EC 3.5.5.4). Catalysed by beta-cyano-L-alanine hydratase/nitrilase: NIT4 (107630108).
Acetate <=> Acetyl adenylate. ATP + Acetate <=> Diphosphate + Acetyl adenylate (R00316, EC 6.2.1.1). Catalysed by acetyl-CoA synthetase: ACS, 107635233; acetate/butyrate---CoA ligase: AAE7.
Acetyl adenylate <=> Acetyl-CoA. Acetyl adenylate + CoA <=> AMP + Acetyl-CoA (R00236, EC 6.2.1.1). Catalysed by acetyl-CoA synthetase: ACS, 107635233; acetate/butyrate---CoA ligase: AAE7.
Acetaldehyde <=> Acetate. Acetaldehyde + NAD+ + H2O <=> Acetate + NADH + H+ (R00710, EC 1.2.1.3). Catalysed by aldehyde dehydrogenase (NAD+): 107606046, 107609401, 107611917, ALDH3F1, 107629027, 107630921, 107631463, 107632337, 107642833, 107644014; aldehyde dehydrogenase family 7 member A1: ALDH7B4.
(R)-Lactate <=> Methylglyoxal. (R)-Lactate <=> Methylglyoxal + H2O (R09796, EC 4.2.1.130). Catalysed by D-lactate dehydratase: 107608055, DJ1D (107631399), 110265349.
Pyruvate <=> (R)-Lactate. (R)-Lactate + 2 Ferricytochrome c <=> Pyruvate + 2 Ferrocytochrome c + 2 H+ (R00197, EC 1.1.2.4). Catalysed by D-lactate dehydrogenase (cytochrome): 107605526.
Acetyl phosphate <=> Acetate. Acetyl phosphate + H2O <=> Acetate + Orthophosphate (R00317, EC 3.6.1.7). Catalysed by acylphosphatase: 107626478.
Pyruvate <=> Acetyl-CoA. Pyruvate + CoA + NAD+ <=> Acetyl-CoA + CO2 + NADH + H+ (R00209, EC 1.2.1.104). Catalysed by pyruvate dehydrogenase E1 component subunit alpha: 107624360, 107631937, 107643470, 107646124; pyruvate dehydrogenase E1 component subunit beta: 107618419, 107623434, 107632052, 107634993; dihydrolipoyl dehydrogenase: LPD1, MTLPD2; pyruvate dehydrogenase E2 component (dihydrolipoyllysine-residue acetyltransferase): LTA3 (107617291), 107618076, LTA2 (107618348), EMB3003 (107618800).
Pyruvate <=> (S)-Lactate. (S)-Lactate + NAD+ <=> Pyruvate + NADH + H+ (R00703, EC 1.1.1.27). Catalysed by L-lactate dehydrogenase: 107629994, 107640213.
Pyruvate <=> L-Cysteine. L-Cysteine + H2O <=> Hydrogen sulfide + Pyruvate + Ammonia (R00782, EC 4.4.1.13, 4.4.1.28). Catalysed by cysteine-S-conjugate beta-lyase: CBL; L-cysteine desulfhydrase: LCD (107618418), 107619001, 107645985.
L-Cystine <=> Thiocysteine. L-Cystine + H2O <=> Pyruvate + Ammonia + Thiocysteine (R02408, EC 4.4.1.13). Catalysed by cysteine-S-conjugate beta-lyase: CBL.
L-Cysteate <=> 3-Sulfopyruvate. L-Cysteate + 2-Oxoglutarate <=> 3-Sulfopyruvate + L-Glutamate (R02433, EC 2.6.1.1). Catalysed by aspartate aminotransferase, chloroplastic: ASP5; aspartate aminotransferase, cytoplasmic: 107622437; aspartate aminotransferase, mitochondrial: ASP1.
Pyruvate <=> Mercaptopyruvate. Mercaptopyruvate + Thioredoxin <=> Hydrogen sulfide + Pyruvate + Thioredoxin disulfide (R03105, EC 2.8.1.2). Catalysed by thiosulfate/3-mercaptopyruvate sulfurtransferase: 107613240.
D-Cysteine <=> Pyruvate. D-Cysteine + H2O <=> Hydrogen sulfide + Ammonia + Pyruvate (R01874, EC 4.4.1.15). Catalysed by D-cysteine desulfhydrase: 107623803, D-CDES (107625328).
3-Sulfinylpyruvate <=> 3-Sulfino-L-alanine. 3-Sulfino-L-alanine + 2-Oxoglutarate <=> 3-Sulfinylpyruvate + L-Glutamate (R02619, EC 2.6.1.1). Catalysed by aspartate aminotransferase, chloroplastic: ASP5; aspartate aminotransferase, cytoplasmic: 107622437; aspartate aminotransferase, mitochondrial: ASP1.
L-Cysteine + [Enzyme]-cysteine <=> [Enzyme]-S-sulfanylcysteine. [Enzyme]-cysteine + L-Cysteine <=> [Enzyme]-S-sulfanylcysteine + L-Alanine (R07460, EC 2.8.1.7). Catalysed by cysteine desulfurase: NFS1 (107642669).
3-Sulfino-L-alanine <=> Hypotaurine. 3-Sulfino-L-alanine <=> Hypotaurine + CO2 (R02466, EC 4.1.1.15). Catalysed by glutamate decarboxylase: 107609559, 107631418, 107638234, 107644071.
Taurine <=> L-Cysteate. L-Cysteate <=> Taurine + CO2 (R01682, EC 4.1.1.15). Catalysed by glutamate decarboxylase: 107609559, 107631418, 107638234, 107644071.
Hypotaurine <=> Taurine. Hypotaurine + NADPH + H+ + Oxygen <=> Taurine + NADP+ + H2O (R12959, EC 1.8.1.-). Catalysed by dimethylaniline monooxygenase (N-oxide forming) / hypotaurine monooxygenase: 107605541, 107630607, 107634495, 107635839, 107648538.
Mercaptopyruvate <=> L-Cysteine. L-Cysteine + 2-Oxoglutarate <=> Mercaptopyruvate + Glutamate (R00896, EC 2.6.1.1). Catalysed by aspartate aminotransferase, chloroplastic: ASP5; aspartate aminotransferase, cytoplasmic: 107622437; aspartate aminotransferase, mitochondrial: ASP1.
Phosphoenolpyruvate <=> Pyruvate. Nucleoside triphosphate + Pyruvate <=> NDP + Phosphoenolpyruvate (R02320, EC 2.7.1.40). Catalysed by pyruvate kinase: 107612980, 107617292, 107617475, 107618390, 107626422, 107626515, 107639150, 107642638, 107643290, 107644571, 107644906, 107648786.
Oxaloacetate <=> L-Aspartate. L-Aspartate + H2O + Oxygen <=> Oxaloacetate + Ammonia + Hydrogen peroxide (R00357, EC 1.4.3.16). Catalysed by L-aspartate oxidase: AO.
Glyoxylate <=> Glycolate. Glycolate + NAD+ <=> Glyoxylate + NADH + H+ (R00717, EC 1.1.1.29). Catalysed by glycerate dehydrogenase: HPR.
2-Oxoglutarate <=> Succinyl-CoA. 2-Oxoglutarate + CoA + NAD+ <=> Succinyl-CoA + CO2 + NADH + H+ (R08549, EC 1.2.1.105). Catalysed by 2-oxoglutarate dehydrogenase E1 component: 107616226, 107635647, 107635648; dihydrolipoyl dehydrogenase: LPD1, MTLPD2; 2-oxoglutarate dehydrogenase E2 component (dihydrolipoamide succinyltransferase): 107608755, 107638634, 107646218.
trans,trans-Farnesyl diphosphate <=> Squalene. 2 trans,trans-Farnesyl diphosphate + NADPH + H+ <=> Squalene + 2 Diphosphate + NADP+ (R06223, EC 2.5.1.21). Catalysed by farnesyl-diphosphate farnesyltransferase: 107609146, 107628845.
trans,trans-Farnesyl diphosphate <=> Nerolidol. trans,trans-Farnesyl diphosphate + H2O <=> Nerolidol + Diphosphate (R08374, EC 4.2.3.48). Catalysed by (3S,6E)-nerolidol synthase: 107623232, 107626247.
Lanosterol <=> 4,4-Dimethyl-5alpha-cholesta-8,14,24-trien-3beta-ol. Lanosterol + 6 Reduced ferredoxin + 6 H+ + 3 Oxygen <=> 4,4-Dimethyl-5alpha-cholesta-8,14,24-trien-3beta-ol + Formate + 6 Oxidized ferredoxin + 4 H2O (R12323, EC 1.14.15.36). Catalysed by sterol 14alpha-demethylase: CYP51G1.
Zymosterol <=> 5alpha-Cholesta-7,24-dien-3beta-ol (R04804, EC 5.3.3.5). Catalysed by cholestenol Delta-isomerase: HYD1.
Desmosterol <=> Cholesterol. Cholesterol + NADP+ <=> Desmosterol + H+ + NADPH (R01457, EC 1.3.1.72). Catalysed by Delta24-sterol reductase: DWF1.
7-Dehydrodesmosterol <=> 7-Dehydrocholesterol. 7-Dehydrodesmosterol + NADPH + H+ <=> 7-Dehydrocholesterol + NADP+ (R07507, EC 1.3.1.72). Catalysed by Delta24-sterol reductase: DWF1.
Lathosterol <=> 5alpha-Cholesta-7,24-dien-3beta-ol. Lathosterol + NADP+ <=> 5alpha-Cholesta-7,24-dien-3beta-ol + NADPH + H+ (R05703, EC 1.3.1.72). Catalysed by Delta24-sterol reductase: DWF1.
2-Methylpropanoyl-CoA <=> 2-Methylprop-2-enoyl-CoA. 2-Methylpropanoyl-CoA + Acceptor <=> 2-Methylprop-2-enoyl-CoA + Reduced acceptor (R02661, EC 1.3.8.7). Catalysed by acyl-CoA dehydrogenase: IBR3.
2-Methylprop-2-enoyl-CoA <=> (S)-3-Hydroxyisobutyryl-CoA. 2-Methylprop-2-enoyl-CoA + H2O <=> (S)-3-Hydroxyisobutyryl-CoA (R04224, EC 4.2.1.17). Catalysed by enoyl-CoA hydratase: ECHIA.
